bin1.mdl (vicru93/Community-scale-metabolic-modelling-in-AD): Pantothenate and CoA biosynthesis
Organism: an organism or community that the file does not name
8 reactions and 8 genes.
The model file names no subsystems; reactions are grouped by the subsystem or pathway that their identifiers have in BiGG, VMH, KEGG or MetaCyc, so a group may be only a fragment of its pathway.

- ATP + Dephospho-CoA => ADP + CoA + H+ in the cytosol. ATP:dephospho-CoA 3'-phosphotransferase (EC 2.7.1.24), encoded by bin1.fa_assembly.RAST.CDS.1103_mRNA and bin1.fa_assembly.RAST.CDS.1103. Rhea 18248, 18246; KEGG R00130; MetaNetX MNXR97762.
- NADPH + H+ + ALCTT <=> NADP + 2,3-Dihydroxy-isovalerate in the cytosol. 2,3-Dihydroxy-3-methylbutanoate:NADP+ oxidoreductase (isomerizing) (EC 1.1.1.86), encoded by bin1.fa_assembly.RAST.CDS.1932. KEGG R03051; MetaNetX MNXR107913.
- 2,3-Dihydroxy-isovalerate => H2O + 3-Methyl-2-oxobutanoate in the cytosol. 2,3-Dihydroxy-3-methylbutanoate hydro-lyase (EC 4.2.1.9), encoded by bin1.fa_assembly.RAST.CDS.1334 and bin1.fa_assembly.RAST.CDS.1334_mRNA. Rhea 20939, 24810; KEGG R01209; MetaNetX MNXR106867.
- ATP + beta-Alanine + (2R)-2-hydroxy-3,3-dimethyl-4-(phosphonatooxy)butanoate => PPi + AMP + 2 H+ + 4-phosphopantothenate in the cytosol. (R)-4-phosphopantoate:beta-alanine ligase (AMP-forming) (EC 6.3.2.36), encoded by bin1.fa_assembly.RAST.CDS.1102_mRNA and bin1.fa_assembly.RAST.CDS.1102. Rhea 27931, 27933; KEGG R09379; MetaNetX MNXR112807.
- CTP + L-Cysteine + 4-phosphopantothenate => PPi + CMP + 2 H+ + (R)-4'-Phosphopantothenoyl-L-cysteine in the cytosol. (R)-4'-Phosphopantothenate:L-cysteine ligase (EC 6.3.2.5), encoded by bin1.fa_assembly.RAST.CDS.1797. Rhea 19400, 19398; KEGG R04231; MetaNetX MNXR103119.
- H+ + (R)-4'-Phosphopantothenoyl-L-cysteine => CO2 + Phosphopantetheine in the cytosol. N-[(R)-4'-Phosphopantothenoyl]-L-cysteine carboxy-lyase (EC 4.1.1.36), encoded by bin1.fa_assembly.RAST.CDS.1797. Rhea 16794, 16796; KEGG R03269; MetaNetX MNXR103098, MNXR138714.
- ATP + L-Cysteine + 4-phosphopantothenate => PPi + AMP + 2 H+ + (R)-4'-Phosphopantothenoyl-L-cysteine in the cytosol. (R)-4'-Phosphopantothenate:L-cysteine ligase (EC 6.3.2.5, 6.3.2.51), encoded by bin1.fa_assembly.RAST.CDS.1797. Rhea 25159, 25157; KEGG R04230; MetaNetX MNXR103120.
- CoA + apo-ACP => Adenosine 3-5-bisphosphate + ACP in the cytosol. CoA:apo-[acyl-carrier-protein] pantetheinephosphotransferase (EC 2.7.8.7, 2.7.8.-), no gene assigned. Rhea 12071; KEGG R01625; MetaNetX MNXR107095, MNXR95403.